glycolysis II (from fructose 6-phosphate) in an organism or community that the file does not name
Subsystem of output_orthofinder_from_CFT073 (PaulineGHG/aucomana), a genome-scale metabolic model of an organism or community that the file does not name. It holds 11 reactions and 16 genes.

reaction | equation | compartment | EC | gene rule | PMID
2PGADEHYDRAT-RXN: Enolase | 2-phospho-D-glycerate <=> H2O + phosphoenolpyruvate | cytosol | - | SF2794 | -
PEPDEPHOS-RXN: Pyruvate kinase I | H+ + phosphoenolpyruvate + ADP => pyruvate + ATP | cytosol | - | (SF1705) or (SF1864) | -
PEPSYNTH-RXN: Phosphoenolpyruvate synthase | H2O + ATP + pyruvate <=> 2 H+ + phosphate + phosphoenolpyruvate + AMP | cytosol | - | SF1528 | -
3PGAREARR-RXN: Probable phosphoglycerate mutase 2 | 2-phospho-D-glycerate <=> 3-phospho-D-glycerate | cytosol | - | (SF3651) or (SF4427) or (SF0549) | -
PHOSGLYPHOS-RXN: Phosphoglycerate kinase | 3-phospho-D-glycerate + ATP <=> 3-phospho-D-glyceroyl phosphate + ADP | cytosol | - | SF2911 | -
GAPOXNPHOSPHN-RXN: Glyceraldehyde 3-phosphate dehydrogenase A | D-glyceraldehyde 3-phosphate + phosphate + NAD+ <=> H+ + 3-phospho-D-glyceroyl phosphate + NADH | cytosol | - | (SF1795) or (SF1444) | -
RXN-15513: Probable phosphoglycerate mutase 2 | 2-phospho-D-glycerate <=> 3-phospho-D-glycerate | cytosol | - | (SF3651) or (SF4427) or (SF0549) | -
6PFRUCTPHOS-RXN: 6-phosphofructokinase isozyme 2 | ATP + β-D-fructofuranose 6-phosphate => H+ + ADP + β-D-fructose 1,6-bisphosphate | cytosol | - | (SF1507) or (SF3994) | -
F16ALDOLASE-RXN: Fructose-bisphosphate aldolase class II | β-D-fructose 1,6-bisphosphate <=> glycerone phosphate + D-glyceraldehyde 3-phosphate | cytosol | - | (SF2910) or (SF2159) | -
TRIOSEPISOMERIZATION-RXN: Triosephosphate isomerase | D-glyceraldehyde 3-phosphate <=> glycerone phosphate | cytosol | - | SF3997 | -
F16BDEPHOS-RXN: Fructose-1,6-bisphosphatase | β-D-fructose 1,6-bisphosphate + H2O => phosphate + β-D-fructofuranose 6-phosphate | cytosol | - | SF4258 | -